L_lactis_3A (DriesClose/Validation-PaRMMoSaHN): guanosine ribonucleotides de novo biosynthesis
Organism: an organism or community that the file does not name
19 reactions and 4 genes.

1. ATP:2'-deoxy-5-hydroxymethylcytidine-5'-diphosphate phosphotransferase (rxn00107_c0), EC 2.7.4.6
   ATP + 2'-Deoxy-5-hydroxymethylcytidine-5'-diphosphate <-> ADP + 2'-Deoxy-5-hydroxymethylcytidine-5'-triphosphate  (cytosol)
   Genes: EABAIN_11480

2. ATP:UDP phosphotransferase (rxn00117_c0), EC 2.7.4.6
   ATP + UDP <-> ADP + UTP  (cytosol)
   Genes: EABAIN_11480

3. ATP:GDP phosphotransferase (rxn00237_c0), EC 2.7.4.6
   ATP + GDP <-> ADP + GTP  (cytosol)
   Genes: EABAIN_11480

4. ATP:nucleoside-diphosphate phosphotransferase (rxn00238_c0), EC 2.7.4.6
   ATP + NDP <-> ADP + NTP  (cytosol)
   Genes: EABAIN_11480

5. ATP:CDP phosphotransferase (rxn00409_c0), EC 2.7.4.6
   ATP + CDP <-> ADP + CTP  (cytosol)
   Genes: EABAIN_11480

6. ATP:IDP phosphotransferase (rxn00515_c0), EC 2.7.4.6
   ATP + IDP <-> ADP + ITP  (cytosol)
   Genes: EABAIN_11480

7. IMP:NAD+ oxidoreductase (rxn00834_c0), EC 1.1.1.205, 1.2.1.14
   H2O + NAD + IMP <-> H+ + NADH + XMP  (cytosol)
   Genes: EABAIN_01310

8. Xanthosine-5'-phosphate:ammonia ligase (AMP-forming) (rxn00916_c0), EC 6.3.5.2, 6.3.4.1
   ATP + NH3 + XMP -> PPi + 3 H+ + AMP + GMP  (cytosol)
   Genes: EABAIN_07660

9. ATP:GMP phosphotransferase (rxn00239_c0), EC 2.7.4.8
   H+ + ATP + GMP <-> ADP + GDP  (cytosol)
   Genes: EABAIN_10615

10. Xanthosine-5'-phosphate:L-glutamine amido-ligase (AMP-forming) (rxn00917_c0), EC 6.3.5.2, 6.3.4.1
   H2O + ATP + L-Glutamine + XMP -> PPi + 3 H+ + L-Glutamate + AMP + GMP  (cytosol)
   Genes: EABAIN_07660

11. ATP:dADP phosphotransferase (rxn00839_c0), EC 2.7.4.6
   ATP + dADP <-> ADP + dATP  (cytosol)
   Genes: EABAIN_11480

12. ATP:(d)GMP phosphotransferase (rxn01509_c0), EC 2.7.4.8
   H+ + ATP + dGMP <-> ADP + dGDP  (cytosol)
   Genes: EABAIN_10615

13. ATP:dGDP phosphotransferase (rxn01353_c0), EC 2.7.4.6
   ATP + dGDP <-> ADP + dGTP  (cytosol)
   Genes: EABAIN_11480

14. ATP:dTDP phosphotransferase (rxn01512_c0), EC 2.7.4.6
   ATP + dTDP <-> ADP + TTP  (cytosol)
   Genes: EABAIN_11480

15. ATP:dCDP phosphotransferase (rxn01673_c0), EC 2.7.4.6
   ATP + dCDP <-> ADP + dCTP  (cytosol)
   Genes: EABAIN_11480

16. ATP:dUDP phosphotransferase (rxn01678_c0), EC 2.7.4.6
   ATP + dUDP <-> ADP + dUTP  (cytosol)
   Genes: EABAIN_11480

17. ATP:dIDP phosphotransferase (rxn02517_c0), EC 2.7.4.6
   ATP + dIDP <-> ADP + dITP  (cytosol)
   Genes: EABAIN_11480

18. 6-thioinosine 5'-monophosphate:NAD+ oxidoreductase (rxn11768_c0), EC 1.1.1.205, 1.2.1.14
   H2O + NAD + 6-Thioinosine 5'-monophosphate <-> H+ + NADH + 6-Thioxanthine 5'-monophosphate  (cytosol)
   Genes: EABAIN_01310

19. 6-thioxanthine 5'-monophosphate:L-glutamine amido-ligase (AMP-forming) (rxn11772_c0), EC 6.3.5.2, 6.3.4.1
   H2O + ATP + L-Glutamine + 6-Thioxanthine 5'-monophosphate -> PPi + 3 H+ + L-Glutamate + AMP + 6-Thioguanosine monophosphate  (cytosol)
   Genes: EABAIN_07660

Genes: EABAIN_11480, EABAIN_10615, EABAIN_01310, EABAIN_07660